Organism: Homo sapiens
Category: Metabolic

## Summary
A triglyceride (TG, triacylglycerol, TAG, or triacylglyceride) is an ester derived from glycerol and three fatty acids. Triglycerides are the main constituents of body fat in humans and other animals, as well as vegetable fat. They are also present in the blood to enable the bidirectional transference of adipose fat and blood glucose from the liver, and are a major component of human skin oils. (Wikipedia) De novo biosynthesis of triglycerides is also known as the phosphatidic acid pathway, and it is mainly associated with the liver and adipose tissue. All membrane-localized enzymes are coloured dark green in the image. First, dihydroxyacetone phosphate (or glycerone phosphate) from glycolysis is used by the cytosolic enzyme glycerol-3-phosphate dehydrogenase [NAD(+)] to synthesize sn-glycerol 3-phosphate. Second, the mitochondrial outer membrane enzyme glycerol-3-phosphate acyltransferase esterifies an acyl-group to the sn-1 position of sn-glycerol 3-phosphate to form 1-acyl-sn-glycerol 3-phosphate (lysophosphatidic acid or LPA). The next three steps are localized to the endoplasmic reticulum membrane. The enzyme 1-acyl-sn-glycerol-3-phosphate acyltransferase converts LPA into phosphatidic acid (1,2-diacyl-sn-glycerol 3-phosphate) by esterifying an acyl-group to the sn-2 position of the glycerol backbone. Next, magnesium-dependent phosphatidate phosphatase catalyzes the conversion of phosphatidic acid into diacylglycerol. Last, the enzyme diacylglycerol O-acyltransferase synthesizes triacylglycerol from diacylglycerol and a fatty acyl-CoA.

## Proteins
Glycerol-3-phosphate acyltransferase 1, mitochondrial (GPAM, Q9HCL2); Glycerol-3-phosphate dehydrogenase [NAD(+)], cytoplasmic (GPD1, P21695); 1-acyl-sn-glycerol-3-phosphate acyltransferase alpha (AGPAT1, Q99943); Diacylglycerol O-acyltransferase 1 (DGAT1, O75907); Phosphatidate phosphatase LPIN1 (LPIN1, Q14693)

## Metabolites
Coenzyme A; DG(i-24:0/i-20:0/0:0); Dihydroxyacetone phosphate; Glycerol 3-phosphate; Hydrogen Ion; Isododecanoyl-CoA; Isoeicosanoyl-CoA; Isotetracosanoyl-CoA; LPA(i-24:0/0:0); NAD; NADH; PA(i-24:0/i-20:0); Phosphate; TG(i-24:0/i-20:0/i-12:0); Water

## Steps
1. NADH + Dihydroxyacetone phosphate + Hydrogen Ion => NAD + Glycerol 3-phosphate; catalysed by Glycerol-3-phosphate dehydrogenase [NAD(+)], cytoplasmic (GPD1)
2. Isotetracosanoyl-CoA + Glycerol 3-phosphate => Coenzyme A + LPA(i-24:0/0:0); catalysed by Glycerol-3-phosphate acyltransferase 1, mitochondrial (GPAM)
3. LPA(i-24:0/0:0) + Isoeicosanoyl-CoA => Coenzyme A + PA(i-24:0/i-20:0); catalysed by 1-acyl-sn-glycerol-3-phosphate acyltransferase alpha (AGPAT1)
4. Water + PA(i-24:0/i-20:0) => DG(i-24:0/i-20:0/0:0) + Phosphate; catalysed by Phosphatidate phosphatase LPIN1 (LPIN1)
5. Isododecanoyl-CoA + DG(i-24:0/i-20:0/0:0) => Coenzyme A + TG(i-24:0/i-20:0/i-12:0); catalysed by Diacylglycerol O-acyltransferase 1 (DGAT1)

## Linked pathways
Glycolysis via Dihydroxyacetone phosphate

## References
PMID 18238778, PMID 21873652, PMID 16214399, PMID 8944226, PMID 24549054, PMID 7772607, PMID 14702039, PMID 17974005

Pathway: De Novo Triacylglycerol Biosynthesis TG(i-24:0/i-20:0/i-12:0) (SMP0043223, PW044127)